filtered-Reactions.tbl (DriesClose/Validation-PaRMMoSaHN): propanoate fermentation to 2-methylbutanoate
Organism: an organism or community that the file does not name
19 reactions and 2 genes.

reaction | equation | compartment | EC | gene rule | PMID
Succinyl-CoA:acetyl-CoA C-acyltransferase | CoA + 3-Oxoadipyl-CoA => Acetyl-CoA + Succinyl-CoA | cytosol | 2.3.1.9, 2.3.1.16 | EABAIN_08110 or EABAIN_09725 | -
acetyl-CoA:propanoyl-CoA 2-C-acetyltransferase | Acetyl-CoA + Propionyl-CoA <=> CoA + 2-Methylacetoacetyl-CoA | cytosol | 2.3.1.9, 2.3.1.16 | EABAIN_08110 or EABAIN_09725 | -
butanoyl-CoA:acetyl-CoA C-butanoyltransferase | Acetyl-CoA + Butyryl-CoA <=> CoA + 3-Oxohexanoyl-CoA | cytosol | 2.3.1.9, 2.3.1.16 | EABAIN_08110 or EABAIN_09725 | -
Octanoyl-CoA:acetyl-CoA C-acyltransferase | Acetyl-CoA + Octanoyl-CoA <=> CoA + 3-Oxodecanoyl-CoA | cytosol | 2.3.1.9, 2.3.1.16 | EABAIN_08110 or EABAIN_09725 | -
myristoyl-CoA:acetylCoA C-myristoyltransferase | Acetyl-CoA + Myristoyl-CoA <=> CoA + 3-Oxopalmitoyl-CoA | cytosol | 2.3.1.9, 2.3.1.16 | EABAIN_08110 or EABAIN_09725 | -
Decanoyl-CoA:acetyl-CoA C-acyltransferase | Acetyl-CoA + Decanoyl-CoA <=> CoA + 3-Oxododecanoyl-CoA | cytosol | 2.3.1.9, 2.3.1.16 | EABAIN_08110 or EABAIN_09725 | -
Hexanoyl-CoA:acetyl-CoA C-acyltransferase | Acetyl-CoA + Hexanoyl-CoA <=> CoA + 3-Oxooctanoyl-CoA | cytosol | 2.3.1.9, 2.3.1.16 | EABAIN_08110 or EABAIN_09725 | -
rxn03796 | CoA + Benzoyl acetyl-CoA <=> H+ + Acetyl-CoA + Benzoyl-CoA | cytosol | 2.3.1.9, 2.3.1.16 | EABAIN_08110 or EABAIN_09725 | -
Acyl-CoA:acetyl-CoA C-acyltransferase | Acetyl-CoA + Acyl-CoA <=> CoA + 3-Oxoacyl-CoA | cytosol | 2.3.1.9, 2.3.1.16 | EABAIN_08110 or EABAIN_09725 | -
Lauroyl-CoA:acetyl-CoA C-acyltransferase | Acetyl-CoA + Lauroyl-CoA <=> CoA + 3-Oxotetradecanoyl-CoA | cytosol | 2.3.1.9, 2.3.1.16 | EABAIN_08110 or EABAIN_09725 | -
rxn07681 | Acetyl-CoA + OPC6-CoA <=> CoA + 3-Oxo-OPC8-CoA | cytosol | 2.3.1.9, 2.3.1.16 | EABAIN_08110 or EABAIN_09725 | -
rxn07685 | Acetyl-CoA + OPC4-CoA <=> CoA + 3-Oxo-OPC6-CoA | cytosol | 2.3.1.9, 2.3.1.16 | EABAIN_08110 or EABAIN_09725 | -
rxn07689 | Acetyl-CoA + (+)-7-Isojasmonic acid CoA <=> CoA + 3-Oxo-OPC4-CoA | cytosol | 2.3.1.9, 2.3.1.16 | EABAIN_08110 or EABAIN_09725 | -
rxn07727 | Acetyl-CoA + (4Z,7Z,10Z,13Z,16Z,19Z)-Docosahexaenoyl-CoA <=> CoA + (6Z,9Z,12Z,15Z,18Z,21Z)-3-Oxotetracosahexa-6,9,12,15,18,21-enoyl-CoA | cytosol | 2.3.1.9, 2.3.1.16 | EABAIN_08110 or EABAIN_09725 | -
rxn07743 | Acetyl-CoA + (4Z,7Z,10Z,13Z,16Z)-Docosapentaenoyl-CoA <=> CoA + (6Z,9Z,12Z,15Z,18Z)-3-Oxotetracosapenta-6,9,12,15,18-enoyl-CoA | cytosol | 2.3.1.9, 2.3.1.16 | EABAIN_08110 or EABAIN_09725 | -
7-methyl-3-oxo-6-octenoyl-CoA:acetyl-CoA C-acyltransferase | CoA + 7-Methyl-3-oxo-6-octenoyl-CoA <=> Acetyl-CoA + 5-Methylhex-4-enoyl-CoA | cytosol | 2.3.1.9, 2.3.1.16 | EABAIN_08110 or EABAIN_09725 | -
3-methylcrotonyl-CoA:acetyl-CoA C-acyltransferase | CoA + 5-Methyl-3-oxo-4-hexenoyl-CoA <=> H+ + Acetyl-CoA + Dimethylacryloyl-CoA | cytosol | 2.3.1.9, 2.3.1.16 | EABAIN_08110 or EABAIN_09725 | -
acetyl-CoA C-acyltransferase, putative / 3-ketoacyl-CoA thiolase, putative | CoA + 3alpha,7alpha-Dihydroxy-5beta-24-oxocholestanoyl-CoA => Propionyl-CoA + Chenodeoxyglycocholoyl-CoA | cytosol | 2.3.1.9, 2.3.1.16 | EABAIN_08110 or EABAIN_09725 | -
3-ketoacyl-CoA thiolase | CoA + 3-Oxostearoyl-CoA => H+ + Acetyl-CoA + Palmitoyl-CoA | cytosol | 2.3.1.9, 2.3.1.16 | EABAIN_08110 or EABAIN_09725 | -

Genes: EABAIN_08110, EABAIN_09725